Biosynthesis of secondary metabolites - Sulfitobacter albidus (part 2 of 3)
KEGG pathway sual01110
Organism: Sulfitobacter albidus (Prokaryotes > Bacteria > Alphaproteobacteria > Sulfitobacter)
Genes are placed on KEGG's reference pathway by orthology. The organism may not use every step.

Ubiquinone biosynthesis, prokaryotes, chorismate (+ polyprenyl-PP) => ubiquinol (module M00117, partly present)
8) 5-Methoxy-2-methyl-3-(all-trans-polyprenyl)benzene-1,4-diol <=> 3-Demethylubiquinol. Reaction R12067. No gene is listed for this step.
9) 3-Demethylubiquinol <=> Ubiquinol. S-Adenosyl-L-methionine + 3-Demethylubiquinol <=> S-Adenosyl-L-homocysteine + Ubiquinol (R12657, EC 2.1.1.64). Catalysed by 2-polyprenyl-6-hydroxyphenyl methylase / 3-demethylubiquinone-9 3-methyltransferase: ubiG.

Threonine biosynthesis, aspartate => homoserine => threonine (module M00018, partly present)
1) L-Aspartate <=> 4-Phospho-L-aspartate. Reaction R00480 (KDD17_11790), as in step 1 of module M00527.
2) 4-Phospho-L-aspartate <=> L-Aspartate 4-semialdehyde. Reaction R02291 (KDD17_16420), as in step 2 of module M00527.
3) L-Aspartate 4-semialdehyde <=> L-Homoserine. L-Homoserine + NAD+ <=> L-Aspartate 4-semialdehyde + NADH + H+ (R01773, EC 1.1.1.3). Catalysed by homoserine dehydrogenase: KDD17_09265. Alternatively: L-Homoserine + NADP+ <=> L-Aspartate 4-semialdehyde + NADPH + H+ (R01775, EC 1.1.1.3). Catalysed by homoserine dehydrogenase: KDD17_09265.
4) L-Homoserine <=> O-Phospho-L-homoserine. Reaction R01771. No gene is listed for this step.
5) O-Phospho-L-homoserine <=> L-Threonine. O-Phospho-L-homoserine + H2O <=> L-Threonine + Orthophosphate (R01466, EC 4.2.3.1). Catalysed by threonine synthase: KDD17_09815.

Ornithine-ammonia cycle (module M00978, partly present)
1) Ammonia <=> L-Glutamine. ATP + L-Glutamate + Ammonia <=> ADP + Orthophosphate + L-Glutamine (R00253, EC 6.3.1.2). Catalysed by glutamine synthetase: KDD17_03620, KDD17_03630, glnA (KDD17_04700), KDD17_17210.
2) L-Glutamine <=> Carbamoyl phosphate. 2 ATP + L-Glutamine + HCO3- + H2O <=> 2 ADP + Orthophosphate + L-Glutamate + Carbamoyl phosphate (R00575, EC 6.3.5.5). Catalysed by carbamoyl-phosphate synthase small subunit: carA (KDD17_04020).
3) Carbamoyl phosphate <=> L-Citrulline. Carbamoyl phosphate + L-Ornithine <=> Orthophosphate + L-Citrulline (R01398, EC 2.1.3.3). Catalysed by ornithine carbamoyltransferase: argF (KDD17_02450).
4) L-Citrulline <=> N-(L-Arginino)succinate. ATP + L-Citrulline + L-Aspartate <=> AMP + Diphosphate + N-(L-Arginino)succinate (R01954, EC 6.3.4.5). Catalysed by argininosuccinate synthase: KDD17_15000.
5) N-(L-Arginino)succinate <=> L-Arginine. N-(L-Arginino)succinate <=> Fumarate + L-Arginine (R01086, EC 4.3.2.1). Catalysed by argininosuccinate lyase: argH (KDD17_02000).
6) L-Arginine <=> CO2 + Ammonia. Reaction R13308. No gene is listed for this step.

Spirilloxanthin biosynthesis, bacteria, lycopene => spirilloxanthin (module M01039, partly present)
1) Lycopene <=> 1-Hydroxy-1,2-dihydrolycopene. Lycopene + H2O <=> 1-Hydroxy-1,2-dihydrolycopene (R07519, EC 4.2.1.131). Catalysed by carotenoid 1,2-hydratase: KDD17_18645.
2) 1-Hydroxy-1,2-dihydrolycopene <=> 3,4-Dehydrorhodopin. Reaction R07520. No gene is listed for this step.
3) 3,4-Dehydrorhodopin <=> Anhydrorhodovibrin. 3,4-Dehydrorhodopin + S-Adenosyl-L-methionine <=> Anhydrorhodovibrin + S-Adenosyl-L-homocysteine (R07521, EC 2.1.1.210). Catalysed by demethylspheroidene O-methyltransferase: KDD17_18350.
4) Anhydrorhodovibrin <=> Rhodovibrin. Anhydrorhodovibrin + H2O <=> Rhodovibrin (R07522, EC 4.2.1.131). Catalysed by carotenoid 1,2-hydratase: KDD17_18645.
5) Rhodovibrin <=> Hydroxyspirilloxanthin. Reaction R07523. No gene is listed for this step.
6) Hydroxyspirilloxanthin <=> Spirilloxanthin. Hydroxyspirilloxanthin + S-Adenosyl-L-methionine <=> Spirilloxanthin + S-Adenosyl-L-homocysteine (R07524, EC 2.1.1.210). Catalysed by demethylspheroidene O-methyltransferase: KDD17_18350.

Phenylalanine biosynthesis, chorismate => phenylpyruvate => phenylalanine (module M00024, partly present)
1) Chorismate <=> Prephenate (R01715, EC 5.4.99.5). Catalysed by chorismate mutase: KDD17_12695.
2) Prephenate <=> Phenylpyruvate. Prephenate <=> Phenylpyruvate + H2O + CO2 (R01373, EC 4.2.1.51, 4.2.1.91). Catalysed by cyclohexadienyl dehydratase: KDD17_01300; prephenate dehydratase: KDD17_12880.
3) Phenylpyruvate <=> L-Phenylalanine. L-Phenylalanine + 2-Oxoglutarate <=> Phenylpyruvate + L-Glutamate (R00694, EC 2.6.1.1, 2.6.1.9). Catalysed by aspartate aminotransferase: KDD17_03440, KDD17_17065; aspartate aminotransferase: KDD17_13500; histidinol-phosphate aminotransferase: KDD17_09645, KDD17_11330.

Further reactions
  3-Oxo-OPC8-CoA <=> OPC6-CoA. OPC6-CoA + Acetyl-CoA <=> CoA + 3-Oxo-OPC8-CoA (R07891, EC 2.3.1.16). Catalysed by acetyl-CoA acyltransferase: KDD17_17720.
  3-Oxo-OPC6-CoA <=> OPC4-CoA. OPC4-CoA + Acetyl-CoA <=> CoA + 3-Oxo-OPC6-CoA (R07895, EC 2.3.1.16). Catalysed by acetyl-CoA acyltransferase: KDD17_17720.
  3-Oxo-OPC4-CoA <=> (+)-7-Isojasmonic acid CoA. (+)-7-Isojasmonic acid CoA + Acetyl-CoA <=> CoA + 3-Oxo-OPC4-CoA (R07899, EC 2.3.1.16). Catalysed by acetyl-CoA acyltransferase: KDD17_17720.
  Acetyl-CoA <=> Acetoacetyl-CoA. 2 Acetyl-CoA <=> CoA + Acetoacetyl-CoA (R00238, EC 2.3.1.16, 2.3.1.9). Catalysed by acetyl-CoA C-acetyltransferase: KDD17_11355, KDD17_12965, KDD17_15220, KDD17_16680, KDD17_17720.
  5-Methylphenazine-1-carboxylate <=> Pyocyanine. 5-Methylphenazine-1-carboxylate + NADH + Oxygen <=> Pyocyanine + NAD+ + CO2 + H2O (R11346, EC 1.14.13.218). Catalysed by 5-methylphenazine-1-carboxylate 1-monooxygenase: KDD17_04110.
  2-Phosphoglycolate <=> Glycolate. 2-Phosphoglycolate + H2O <=> Glycolate + Orthophosphate (R01334, EC 3.1.3.18). Catalysed by phosphoglycolate phosphatase: KDD17_08405, KDD17_11945.
  Glycolate + Oxygen <=> Glyoxylate + Hydrogen peroxide (R00475, EC 1.1.3.15). Catalysed by glycolate dehydrogenase FAD-linked subunit: KDD17_16180; glycolate dehydrogenase FAD-binding subunit: KDD17_16185; glycolate dehydrogenase iron-sulfur subunit: glcF (KDD17_16195).
  Glycine <=> L-Serine. 5,10-Methylenetetrahydrofolate + Glycine + H2O <=> Tetrahydrofolate + L-Serine (R00945, EC 2.1.2.1). Catalysed by glycine hydroxymethyltransferase: KDD17_10945.
  Hydroxypyruvate <=> D-Glycerate. D-Glycerate + NAD+ <=> Hydroxypyruvate + NADH + H+ (R01388, EC 1.1.1.26, 1.1.1.81). Catalysed by glyoxylate reductase: KDD17_01790; glyoxylate/hydroxypyruvate reductase: KDD17_00570.
  Hydroxypyruvate <=> D-Glycerate. D-Glycerate + NADP+ <=> Hydroxypyruvate + NADPH + H+ (R01392, EC 1.1.1.79, 1.1.1.81). Catalysed by glyoxylate/hydroxypyruvate reductase: KDD17_00570.
  Glycine <=> Ammonia. Glycine + Tetrahydrofolate + NAD+ <=> 5,10-Methylenetetrahydrofolate + Ammonia + CO2 + NADH + H+ (R01221, EC 1.4.1.27). Catalysed by dihydrolipoyl dehydrogenase: lpdA (KDD17_05380); glycine cleavage system H protein: gcvH (KDD17_00705).
  Demethylmenaquinol <=> Menaquinol. Demethylmenaquinol + S-Adenosyl-L-methionine <=> Menaquinol + S-Adenosyl-L-homocysteine (R09736, EC 2.1.1.163). Catalysed by demethylmenaquinone methyltransferase / 2-methoxy-6-polyprenyl-1,4-benzoquinol methylase: ubiE.
  D-Fructose 6-phosphate <=> D-Mannose 6-phosphate. D-Mannose 6-phosphate <=> D-Fructose 6-phosphate (R00772, EC 5.3.1.8). Catalysed by mannose-1-phosphate guanylyltransferase / mannose-6-phosphate isomerase: KDD17_14065.
  D-Mannose 6-phosphate <=> D-Mannose 1-phosphate (R01818, EC 5.4.2.8). Catalysed by phosphomannomutase / phosphoglucomutase: KDD17_14030, KDD17_14550.
  D-Mannose 1-phosphate <=> GDP-mannose. GTP + D-Mannose 1-phosphate <=> Diphosphate + GDP-mannose (R00885, EC 2.7.7.13). Catalysed by mannose-1-phosphate guanylyltransferase / mannose-6-phosphate isomerase: KDD17_14065.
  Glycine <=> 5-Aminolevulinate. Succinyl-CoA + Glycine <=> 5-Aminolevulinate + CoA + CO2 (R00830, EC 2.3.1.37). Catalysed by 5-aminolevulinate synthase: hemA (KDD17_03985), hemA (KDD17_18575).
  Anthranilate <=> Anthraniloyl-CoA. ATP + Anthranilate + CoA <=> AMP + Diphosphate + Anthraniloyl-CoA (R00982, EC 6.2.1.32). Catalysed by 2-aminobenzoate-CoA ligase: KDD17_02720.
  Anthraniloyl-CoA <=> 2-Methylquinolin-4-ol. Anthraniloyl-CoA + 2 Malonyl-CoA <=> 2-Methylquinolin-4-ol + 3 CO2 + 3 CoA (R12049, EC 2.3.1.-). Catalysed by acyl carrier protein: KDD17_05190, KDD17_06945, KDD17_13930.
  Indoleglycerol phosphate <=> Indole. Indoleglycerol phosphate <=> Indole + D-Glyceraldehyde 3-phosphate (R02340, EC 4.2.1.20). Catalysed by tryptophan synthase alpha chain: trpA; tryptophan synthase beta chain: trpB.
  L-Methionine <=> S-Adenosyl-L-methionine. Orthophosphate + Diphosphate + S-Adenosyl-L-methionine <=> ATP + L-Methionine + H2O (R00177, EC 2.5.1.6). Catalysed by S-adenosylmethionine synthetase: metK (KDD17_10490).
  L-Tryptophan <=> Tryptamine. L-Tryptophan <=> Tryptamine + CO2 (R00685, EC 4.1.1.105, 4.1.1.28). Catalysed by aromatic-L-amino-acid/L-tryptophan decarboxylase: KDD17_17120.
  L-Serine <=> O-Acetyl-L-serine. L-Serine + Acetyl-CoA <=> O-Acetyl-L-serine + CoA (R00586, EC 2.3.1.30). Catalysed by serine O-acetyltransferase: cysE (KDD17_05290).
  2-Dehydropantoate <=> (R)-Pantoate. (R)-Pantoate + NADP+ <=> 2-Dehydropantoate + NADPH + H+ (R02472, EC 1.1.1.169). Catalysed by 2-dehydropantoate 2-reductase: KDD17_02455, KDD17_04165.
  gamma-Carotene <=> 1'-Hydroxy-gamma-carotene. gamma-Carotene + H2O <=> 1'-Hydroxy-gamma-carotene (R07516, EC 4.2.1.131). Catalysed by carotenoid 1,2-hydratase: KDD17_18645.
  1'-Hydroxy-1',2'-dihydro-beta,psi-caroten-4'-one <=> Thiothece-474. 1'-Hydroxy-1',2'-dihydro-beta,psi-caroten-4'-one + S-Adenosyl-L-methionine <=> Thiothece-474 + S-Adenosyl-L-homocysteine (R12753, EC 2.1.1.210). Catalysed by demethylspheroidene O-methyltransferase: KDD17_18350.
  L-Arogenate <=> L-Tyrosine. L-Arogenate + NAD+ <=> L-Tyrosine + CO2 + NADH + H+ (R00732, EC 1.3.1.43). Catalysed by cyclohexadieny/prephenate dehydrogenase: KDD17_11325.
  L-Arogenate <=> L-Phenylalanine. L-Arogenate <=> L-Phenylalanine + H2O + CO2 (R00691, EC 4.2.1.51, 4.2.1.91). Catalysed by cyclohexadienyl dehydratase: KDD17_01300; prephenate dehydratase: KDD17_12880.
  L-Glutamate + L-Cysteine => gamma-L-Glutamyl-L-cysteine. ATP + L-Glutamate + L-Cysteine <=> ADP + Orthophosphate + gamma-L-Glutamyl-L-cysteine (R00894, EC 6.3.2.2). Catalysed by glutamate---cysteine ligase: KDD17_11630.
  trans,trans-Farnesyl diphosphate <=> di-trans,poly-cis-Undecaprenyl diphosphate. trans,trans-Farnesyl diphosphate + 8 Isopentenyl diphosphate <=> di-trans,poly-cis-Undecaprenyl diphosphate + 8 Diphosphate (R06447, EC 2.5.1.31). Catalysed by undecaprenyl diphosphate synthase: KDD17_06280.
  Acyl-carrier protein + Malonyl-CoA <=> Malonyl-[acyl-carrier protein]. Malonyl-CoA + Acyl-carrier protein <=> CoA + Malonyl-[acyl-carrier protein] (R01626, EC 2.3.1.39). Catalysed by [acyl-carrier-protein] S-malonyltransferase: fabD (KDD17_05175).
  Acetyl-CoA <=> Malonyl-CoA. ATP + Acetyl-CoA + HCO3- <=> ADP + Orthophosphate + Malonyl-CoA (R00742, EC 6.4.1.2). Catalysed by acetyl-CoA carboxylase carboxyl transferase subunit alpha: KDD17_13125; acetyl-CoA carboxylase carboxyl transferase subunit beta: KDD17_16295.
  Acetaldehyde <=> Acetate. Acetaldehyde + NAD+ + H2O <=> Acetate + NADH + H+ (R00710, EC 1.2.1.3). Catalysed by aldehyde dehydrogenase (NAD+): KDD17_00010, KDD17_02760, KDD17_04265.
  Acetate <=> Acetyl-CoA. ATP + Acetate + CoA <=> AMP + Diphosphate + Acetyl-CoA (R00235, EC 6.2.1.1). Catalysed by acetyl-CoA synthetase: acs (KDD17_04130).
  Propanoyl-CoA + Acetyl-CoA <=> 2-Methylacetoacetyl-CoA. Propanoyl-CoA + Acetyl-CoA <=> CoA + 2-Methylacetoacetyl-CoA (R00927, EC 2.3.1.16). Catalysed by acetyl-CoA acyltransferase: KDD17_17720.
  Malonyl-CoA <=> Dodecanoyl-[acyl-carrier protein]. Malonyl-CoA + Acetyl-CoA <=> Dodecanoyl-[acyl-carrier protein] (R11671). Catalysed by 3-oxoacyl-[acyl-carrier protein] reductase: KDD17_02765, KDD17_04615, fabG (KDD17_05185), KDD17_08180, KDD17_13940; enoyl-[acyl-carrier protein] reductase I: fabI (KDD17_07820), KDD17_10550; [acyl-carrier-protein] S-malonyltransferase: fabD.
  4-Hydroxybenzoyl-CoA <=> 4-Hydroxybenzoate. 4-Hydroxybenzoyl-CoA + H2O <=> 4-Hydroxybenzoate + CoA (R01301, EC 3.1.2.23). Catalysed by 4-hydroxybenzoyl-CoA thioesterase: KDD17_00625, KDD17_02750.
  L-Aspartate <=> Oxaloacetate. L-Aspartate + 2-Oxoglutarate <=> Oxaloacetate + L-Glutamate (R00355, EC 2.6.1.1). Catalysed by aspartate aminotransferase: KDD17_03440, KDD17_17065; aspartate aminotransferase: KDD17_13500.
  Oxaloacetate <=> Phosphoenolpyruvate. ATP + Oxaloacetate <=> ADP + Phosphoenolpyruvate + CO2 (R00341, EC 4.1.1.49). Catalysed by phosphoenolpyruvate carboxykinase (ATP): KDD17_12385.
  Pyruvate <=> Phosphoenolpyruvate. ATP + Pyruvate <=> ADP + Phosphoenolpyruvate (R00200, EC 2.7.1.40). Catalysed by pyruvate kinase: pyk (KDD17_13080).
  Pyruvate <=> Acetyl-CoA. Pyruvate + CoA + NAD+ <=> Acetyl-CoA + CO2 + NADH + H+ (R00209, EC 1.2.1.104). Catalysed by pyruvate dehydrogenase E1 component subunit alpha: pdhA (KDD17_05310); pyruvate dehydrogenase E1 component subunit beta: KDD17_05305; dihydrolipoyl dehydrogenase: lpdA; pyruvate dehydrogenase E2 component (dihydrolipoyllysine-residue acetyltransferase): KDD17_05300.
  Sinapyl alcohol <=> Syringyl lignin (R03919, EC 1.11.1.21). Catalysed by catalase-peroxidase: katG (KDD17_17845).
  3,4-Dihydroxy-L-phenylalanine <=> Dopamine. 3,4-Dihydroxy-L-phenylalanine <=> Dopamine + CO2 (R02080, EC 4.1.1.28). Catalysed by aromatic-L-amino-acid/L-tryptophan decarboxylase: KDD17_17120.
  L-Tyrosine <=> 3-(4-Hydroxyphenyl)pyruvate. L-Tyrosine + 2-Oxoglutarate <=> 3-(4-Hydroxyphenyl)pyruvate + L-Glutamate (R00734, EC 2.6.1.1, 2.6.1.9). Catalysed by aspartate aminotransferase: KDD17_03440, KDD17_17065; aspartate aminotransferase: KDD17_13500; histidinol-phosphate aminotransferase: KDD17_09645, KDD17_11330.
  L-Tyrosine <=> Tyramine. L-Tyrosine <=> Tyramine + CO2 (R00736, EC 4.1.1.28). Catalysed by aromatic-L-amino-acid/L-tryptophan decarboxylase: KDD17_17120.
  Coniferyl alcohol <=> Guaiacyl lignin (R02596, EC 1.11.1.21). Catalysed by catalase-peroxidase: katG.
  4-Coumaryl alcohol <=> p-Hydroxyphenyl lignin (R04007, EC 1.11.1.21). Catalysed by catalase-peroxidase: katG.
  Geranylgeranyl diphosphate <=> Phytyl diphosphate. Geranylgeranyl diphosphate + 3 H+ + 3 NADPH <=> Phytyl diphosphate + 3 NADP+ (R02063, EC 1.3.1.83). Catalysed by geranylgeranyl diphosphate/geranylgeranyl-bacteriochlorophyllide a reductase: KDD17_18420.
  all-trans-Neurosporene <=> Chloroxanthin. all-trans-Neurosporene + H2O <=> Chloroxanthin (R07532, EC 4.2.1.131). Catalysed by carotenoid 1,2-hydratase: KDD17_18645.
  Chloroxanthin <=> 3,4-Dihydrospheroidene. Chloroxanthin + S-Adenosyl-L-methionine <=> 3,4-Dihydrospheroidene + S-Adenosyl-L-homocysteine (R07533, EC 2.1.1.210). Catalysed by demethylspheroidene O-methyltransferase: KDD17_18350.
  Demethylspheroidene <=> Spheroidene. Demethylspheroidene + S-Adenosyl-L-methionine <=> Spheroidene + S-Adenosyl-L-homocysteine (R07535, EC 2.1.1.210). Catalysed by demethylspheroidene O-methyltransferase: KDD17_18350.
  Spheroidene <=> Hydroxyspheroidene. Spheroidene + H2O <=> Hydroxyspheroidene (R07536, EC 4.2.1.131). Catalysed by carotenoid 1,2-hydratase: KDD17_18645.
  Hydroxyspheroidene <=> Hydroxyspheroidenone. Hydroxyspheroidene + 2 Oxygen + 4 Reduced ferredoxin + 4 H+ <=> Hydroxyspheroidenone + 3 H2O + 4 Oxidized ferredoxin (R07538, EC 1.14.15.9). Catalysed by spheroidene monooxygenase: KDD17_18625.
  Spheroidene <=> Spheroidenone. Spheroidene + 2 Oxygen + 4 Reduced ferredoxin + 4 H+ <=> Spheroidenone + 3 H2O + 4 Oxidized ferredoxin (R07537, EC 1.14.15.9). Catalysed by spheroidene monooxygenase: KDD17_18625.
  Spheroidenone <=> Hydroxyspheroidenone. Spheroidenone + H2O <=> Hydroxyspheroidenone (R07539, EC 4.2.1.131). Catalysed by carotenoid 1,2-hydratase: KDD17_18645.
  Dimethylallyl diphosphate <=> tRNA containing 6-isopentenyladenosine. Dimethylallyl diphosphate + tRNA adenine <=> Diphosphate + tRNA containing 6-isopentenyladenosine (R01122, EC 2.5.1.75). Catalysed by tRNA dimethylallyltransferase: miaA (KDD17_06055).
  Dimethylallyl diphosphate <=> 1-Hydroxy-2-methyl-2-butenyl 4-diphosphate. Dimethylallyl diphosphate + 2 Oxidized ferredoxin + H2O <=> 1-Hydroxy-2-methyl-2-butenyl 4-diphosphate + 2 Reduced ferredoxin + 2 H+ (R08210, EC 1.17.7.4). Catalysed by 4-hydroxy-3-methylbut-2-en-1-yl diphosphate reductase: ispH.
  Menaquinone <=> Menaquinol. Menaquinone + H+ + NADH <=> Menaquinol + NAD+ (R02964, EC 1.6.5.2). Catalysed by NAD(P)H dehydrogenase (quinone): KDD17_02165.
  Phenazine-1-carboxylate <=> 1-Hydroxyphenazine. Phenazine-1-carboxylate + NADH + Oxygen + H+ <=> 1-Hydroxyphenazine + NAD+ + CO2 + H2O (R11578, EC 1.14.13.218). Catalysed by 5-methylphenazine-1-carboxylate 1-monooxygenase: KDD17_04110.
  Phylloquinol <=> Phylloquinone. Phylloquinone + NADH + H+ <=> Phylloquinol + NAD+ (R03816, EC 1.6.5.2). Catalysed by NAD(P)H dehydrogenase (quinone): KDD17_02165.
  Diacetyl <=> (S)-Acetoin. Diacetyl + NADH + H+ <=> (S)-Acetoin + NAD+ (R09078, EC 1.1.1.304). Catalysed by meso-butanediol dehydrogenase / (S,S)-butanediol dehydrogenase / diacetyl reductase: KDD17_04390.
  2-Oxoglutarate <=> Succinyl-CoA. 2-Oxoglutarate + CoA + NAD+ <=> Succinyl-CoA + CO2 + NADH + H+ (R08549, EC 1.2.1.105). Catalysed by 2-oxoglutarate dehydrogenase E1 component: KDD17_02085; dihydrolipoyl dehydrogenase: lpdA; 2-oxoglutarate dehydrogenase E2 component (dihydrolipoamide succinyltransferase): odhB (KDD17_02080).
  L-Glutamate <=> 2-Oxoglutarate. 2 L-Glutamate + NADP+ <=> L-Glutamine + 2-Oxoglutarate + NADPH + H+ (R00114, EC 1.4.1.13). Catalysed by glutamate synthase (NADPH) large chain: gltB (KDD17_14400); glutamate synthase (NADPH) small chain: KDD17_14415.
  L-Glutamate <=> L-Glutamyl 5-phosphate. ATP + L-Glutamate <=> ADP + L-Glutamyl 5-phosphate (R00239, EC 2.7.2.11). Catalysed by glutamate 5-kinase: KDD17_06760.
  L-Glutamate <=> N-Acetyl-L-glutamate. Acetyl-CoA + L-Glutamate <=> CoA + N-Acetyl-L-glutamate (R00259, EC 2.3.1.1). Catalysed by glutamate N-acetyltransferase / amino-acid N-acetyltransferase: argJ (KDD17_15150).
  N-Acetyl-L-glutamate <=> N-Acetyl-L-glutamate 5-phosphate. ATP + N-Acetyl-L-glutamate <=> ADP + N-Acetyl-L-glutamate 5-phosphate (R02649, EC 2.7.2.8). Catalysed by acetylglutamate kinase: argB (KDD17_11905).
  Protoporphyrin <=> Magnesium protoporphyrin. ATP + Protoporphyrin + Magnesium cation + H2O <=> ADP + Orthophosphate + Magnesium protoporphyrin + 2 H+ (R03877, EC 6.6.1.1). Catalysed by magnesium chelatase subunit H: KDD17_18525; magnesium chelatase subunit D: KDD17_18615; magnesium chelatase subunit I: bchI (KDD17_18620).
  Magnesium protoporphyrin <=> Magnesium protoporphyrin monomethyl ester. S-Adenosyl-L-methionine + Magnesium protoporphyrin <=> S-Adenosyl-L-homocysteine + Magnesium protoporphyrin monomethyl ester (R04237, EC 2.1.1.11). Catalysed by magnesium-protoporphyrin O-methyltransferase: bchM (KDD17_18535).
  Magnesium protoporphyrin monomethyl ester <=> 13(1)-Hydroxy-magnesium-protoporphyrin IX 13-monomethyl ester. Magnesium protoporphyrin monomethyl ester + NADPH + H+ + Oxygen <=> 13(1)-Hydroxy-magnesium-protoporphyrin IX 13-monomethyl ester + NADP+ + H2O (R06265, EC 1.14.13.81). Catalysed by magnesium-protoporphyrin IX monomethyl ester (oxidative) cyclase: acsF (KDD17_18565).
  13(1)-Hydroxy-magnesium-protoporphyrin IX 13-monomethyl ester <=> 13(1)-Oxo-magnesium-protoporphyrin IX 13-monomethyl ester. 13(1)-Hydroxy-magnesium-protoporphyrin IX 13-monomethyl ester + NADPH + H+ + Oxygen <=> 13(1)-Oxo-magnesium-protoporphyrin IX 13-monomethyl ester + NADP+ + 2 H2O (R06266, EC 1.14.13.81). Catalysed by magnesium-protoporphyrin IX monomethyl ester (oxidative) cyclase: acsF.
  13(1)-Oxo-magnesium-protoporphyrin IX 13-monomethyl ester <=> Divinylprotochlorophyllide. 13(1)-Oxo-magnesium-protoporphyrin IX 13-monomethyl ester + NADPH + H+ + Oxygen <=> Divinylprotochlorophyllide + NADP+ + 2 H2O (R06267, EC 1.14.13.81). Catalysed by magnesium-protoporphyrin IX monomethyl ester (oxidative) cyclase: acsF.
  Heme <=> Heme O. Heme + H2O + trans,trans-Farnesyl diphosphate <=> Heme O + Diphosphate (R07411, EC 2.5.1.141). Catalysed by heme o synthase: KDD17_09840.
  Heme O <=> Heme A. Heme O + H2O + 2 Acceptor <=> Heme A + 2 Reduced acceptor (R07412, EC 1.17.99.9). Catalysed by heme a synthase: KDD17_06240.
  3-Phospho-D-glycerate <=> 3-Phospho-D-glyceroyl phosphate. ATP + 3-Phospho-D-glycerate <=> ADP + 3-Phospho-D-glyceroyl phosphate (R01512, EC 2.7.2.3). Catalysed by phosphoglycerate kinase: KDD17_05325.
  3-Phospho-D-glycerate <=> 3-Phosphonooxypyruvate. 3-Phospho-D-glycerate + NAD+ <=> 3-Phosphonooxypyruvate + NADH + H+ (R01513, EC 1.1.1.95). Catalysed by D-3-phosphoglycerate dehydrogenase / 2-oxoglutarate reductase: serA (KDD17_15250).
  L-Serine <=> Pyruvate. L-Serine <=> Pyruvate + Ammonia (R00220, EC 4.3.1.19). Catalysed by threonine dehydratase: KDD17_00085, KDD17_10595, ilvA (KDD17_15005).
  L-Serine <=> O-Phospho-L-serine. O-Phospho-L-serine + H2O <=> L-Serine + Orthophosphate (R00582, EC 3.1.3.3). Catalysed by phosphoserine phosphatase: serB (KDD17_15340).
  O-Phospho-L-serine <=> 3-Phosphonooxypyruvate. O-Phospho-L-serine + 2-Oxoglutarate <=> 3-Phosphonooxypyruvate + L-Glutamate (R04173, EC 2.6.1.52). Catalysed by phosphoserine aminotransferase: KDD17_15255.
  L-Cystathionine <=> L-Homocysteine. L-Cystathionine + H2O <=> L-Homocysteine + Ammonia + Pyruvate (R01286, EC 4.4.1.13). Catalysed by cysteine-S-conjugate beta-lyase: KDD17_12570.
  L-Homocysteine <=> L-Methionine. 5-Methyltetrahydrofolate + L-Homocysteine <=> Tetrahydrofolate + L-Methionine (R00946, EC 2.1.1.13). Catalysed by 5-methyltetrahydrofolate--homocysteine methyltransferase: bmt (KDD17_07165), KDD17_07240.
  2-(2'-Methylthio)ethylmalic acid <=> 3-(2'-Methylthio)ethylmalic acid (R08620, EC 4.2.1.170). Catalysed by 3-isopropylmalate/(R)-2-methylmalate dehydratase large subunit: leuC.
  2-Oxo-5-methylthiopentanoic acid <=> Homomethionine. 2-Oxo-5-methylthiopentanoic acid + L-Amino acid <=> Homomethionine + 2-Oxo acid (R08622, EC 2.6.1.-). Catalysed by branched-chain amino acid aminotransferase: KDD17_02320, KDD17_14215, KDD17_15705.
  L-Homocysteine <=> L-Methionine. 5-Methyltetrahydropteroyltri-L-glutamate + L-Homocysteine <=> Tetrahydropteroyltri-L-glutamate + L-Methionine (R04405, EC 2.1.1.14). Catalysed by 5-methyltetrahydropteroyltriglutamate--homocysteine methyltransferase: KDD17_10640.
  D-Glycerate <=> 2-Phospho-D-glycerate. D-Glycerate + ATP <=> 2-Phospho-D-glycerate + ADP (R08572, EC 2.7.1.165). Catalysed by glycerate 2-kinase: KDD17_13205.
  2-Phospho-D-glycerate <=> Phosphoenolpyruvate. 2-Phospho-D-glycerate <=> Phosphoenolpyruvate + H2O (R00658, EC 4.2.1.11). Catalysed by enolase 1/2/3: eno (KDD17_07560).
  Ammonia <=> L-Glutamine. L-Glutamine + H2O <=> L-Glutamate + Ammonia (R00256, EC 3.5.1.2, 6.3.5.5). Catalysed by carbamoyl-phosphate synthase small subunit: carA; phosphoribosylformylglycinamidine synthase subunit PurQ / glutaminase: purQ (KDD17_07150).
  L-Proline <=> (S)-1-Pyrroline-5-carboxylate. L-Proline + NAD+ <=> (S)-1-Pyrroline-5-carboxylate + NADH + H+ (R01248, EC 1.5.1.2). Catalysed by pyrroline-5-carboxylate reductase: KDD17_11045.
  L-Proline <=> (S)-1-Pyrroline-5-carboxylate. L-Proline + NADP+ <=> (S)-1-Pyrroline-5-carboxylate + NADPH + H+ (R01251, EC 1.5.1.2). Catalysed by pyrroline-5-carboxylate reductase: KDD17_11045.
  L-Proline <=> (S)-1-Pyrroline-5-carboxylate. L-Proline + Quinone <=> (S)-1-Pyrroline-5-carboxylate + Hydroquinone (R01253, EC 1.5.5.2). Catalysed by RHH-type transcriptional regulator, proline utilization regulon repressor / proline dehydrogenase / delta 1-pyrroline-5-carboxylate dehydrogenase: putA (KDD17_09580).
  ATP + Glycerol <=> ADP + sn-Glycerol 3-phosphate (R00847, EC 2.7.1.30). Catalysed by glycerol kinase: glpK (KDD17_01370).
  Links D-Glyceraldehyde and D-Glycerate. D-Glyceraldehyde + NAD+ + H2O <=> D-Glycerate + NADH + H+ (R01752, EC 1.2.1.3). Catalysed by aldehyde dehydrogenase (NAD+): KDD17_00010, KDD17_02760, KDD17_04265.
  Phosphatidate <=> CDP-diacylglycerol. CTP + Phosphatidate <=> Diphosphate + CDP-diacylglycerol (R01799, EC 2.7.7.41). Catalysed by phosphatidate cytidylyltransferase: KDD17_06285.
  CDP-diacylglycerol <=> Phosphatidylcholine. CDP-diacylglycerol + Choline <=> CMP + Phosphatidylcholine (R05794, EC 2.7.8.24). Catalysed by phosphatidylcholine synthase: KDD17_10125.
  Phosphatidate <=> 1-Acyl-sn-glycerol 3-phosphate. Phosphatidate + CoA <=> 1-Acyl-sn-glycerol 3-phosphate + Acyl-CoA (R02241, EC 2.3.1.51). Catalysed by 1-acyl-sn-glycerol-3-phosphate acyltransferase: KDD17_02045.
  ADP <=> ATP. ATP + NDP <=> ADP + Nucleoside triphosphate (R00331, EC 2.7.4.6). Catalysed by nucleoside-diphosphate kinase: ndk (KDD17_06220).
  L-Glutamate 5-semialdehyde <=> L-Glutamyl 5-phosphate. L-Glutamate 5-semialdehyde + Orthophosphate + NADP+ <=> L-Glutamyl 5-phosphate + NADPH + H+ (R03313, EC 1.2.1.41). Catalysed by glutamate-5-semialdehyde dehydrogenase: KDD17_06765.
